One subsystem of Path2Models BMID000000141984, a genome-scale metabolic model of Mycobacterium tuberculosis KZN 4207: 22 reactions and 35 genes.
The model assigns no subsystems; reactions are grouped by the KEGG pathway of their KEGG reaction, so a group may be only a fragment of its pathway. Arrows are two-way because the pipeline did not curate directions.

1. CDP-diacylglycerol:L-serine 3-phosphatidyltransferase, EC 2.7.8.8
   H(+) + CMP + 3-sn-phosphatidyl-L-serine ⇌ a CDP-diacylglycerol + L-serine  (intracellular)
   Genes: TBSG_00440 or MetaCyc_GH4Y_444_MONOMER
   KEGG R01800

2. CTP:phosphatidate cytidyltransferase, EC 2.7.7.41
   H(+) + diphosphate(3-) + a CDP-diacylglycerol ⇌ H(+) + a 1,2-diacylglycerol-3-phosphate + CTP(3-)  (intracellular)
   Genes: TBSG_01099 or MetaCyc_GH4Y_1116_MONOMER
   KEGG R01799

3. acyl-CoA:1-acyl-sn-glycerol-3-phosphate 2-O-acyltransferase, EC 2.3.1.51
   a 1,2-diacylglycerol-3-phosphate + CoA ⇌ 1-acyl-sn-glycerol 3-phosphate + acyl-CoA  (intracellular)
   Genes: TBSG_01811 or MetaCyc_GH4Y_1840_MONOMER
   KEGG R02241

4. acyl-CoA:sn-glycerol-3-phosphate 1-O-acyltransferase, EC 2.3.1.15
   CoA + 1-acyl-sn-glycerol 3-phosphate ⇌ acyl-CoA + sn-glycerol 3-phosphate(2-)  (intracellular)
   Genes: TBSG_01502 or TBSG_02439 or MetaCyc_GH4Y_1526_MONOMER
   KEGG R00851

5. Phosphatidylglycerol cholinephosphohydrolase, EC 3.1.4.3
   H2O + sn-glycerol 3-phosphate(2-) ⇌ H(+) + 1,2-diacyl-sn-glycerol + sn-glycerol 3-phosphate(2-)  (intracellular)
   Genes: TBSG_01636 or TBSG_01637 or TBSG_01638
   KEGG R02027

6. Phosphatidylcholine cholinephosphohydrolase, EC 3.1.4.3
   H(+) + choline phosphate + 1,2-diacyl-sn-glycerol ⇌ a 1,2-diacyl-sn-glycero-3-phosphocholine + H2O  (intracellular)
   Genes: TBSG_01636 or TBSG_01637 or TBSG_01638 or MetaCyc_GH4Y_1662_MONOMER or MetaCyc_GH4Y_1663_MONOMER or MetaCyc_GH4Y_1664_MONOMER
   KEGG R01312

7. Phosphatidylcholine 1-acylhydrolase, EC 3.1.1.32
   H(+) + 2-acylglycerophosphocholine + fatty acid anion ⇌ H(+) + a 1,2-diacyl-sn-glycero-3-phosphocholine + H2O  (intracellular)
   KEGG R01314, R01316

8. Phosphatidylcholine 2-acylhydrolase, EC 3.1.1.4
   H(+) + fatty acid anion + 1-acylglycerophosphocholine ⇌ H(+) + a 1,2-diacyl-sn-glycero-3-phosphocholine + H2O  (intracellular)
   KEGG R01313, R01315

9. Phosphatidylcholine phosphatidohydrolase, EC 3.1.4.4
   H(+) + a 1,2-diacylglycerol-3-phosphate + choline ⇌ a 1,2-diacyl-sn-glycero-3-phosphocholine + H2O  (intracellular)
   KEGG R01310

10. Phosphatidylethanolamine ethanolaminephosphohydrolase, EC 3.1.4.3
   H2O + sn-glycero-3-phosphoethanolamine zwitterion ⇌ phosphoethanolamine + 1,2-diacyl-sn-glycerol  (intracellular)
   Genes: TBSG_01636 or TBSG_01637 or TBSG_01638
   KEGG R02052

11. sn-Glycero-3-phosphoethanolamine glycerophosphohydrolase, EC 3.1.4.2, 3.1.4.46
   H2O + sn-glycero-3-phosphoethanolamine zwitterion ⇌ H(+) + ethanolamine + sn-glycerol 3-phosphate(2-)  (intracellular)
   Genes: TBSG_00324 or TBSG_03912
   KEGG R01470

12. L-1-phosphatidylethanolamine:L-serine phosphatidyltransferase, EC 2.7.8.29
   ethanolamine + 3-sn-phosphatidyl-L-serine ⇌ sn-glycero-3-phosphoethanolamine zwitterion + L-serine  (intracellular)
   Genes: TBSG_00441
   KEGG R07376

13. Phsophatidyl-L-serine carboxy-lyase, EC 4.1.1.65
   H(+) + 3-sn-phosphatidyl-L-serine ⇌ CO(2) + sn-glycero-3-phosphoethanolamine zwitterion  (intracellular)
   Genes: TBSG_00441 or MetaCyc_GH4Y_445_MONOMER
   KEGG R02055

14. sn-Glycerol-3-phosphate:NAD+ 2-oxidoreductase, EC 1.1.1.261, 1.1.1.8, 1.1.1.94
   H(+) + NADH(2-) + glycerone phosphate ⇌ sn-glycerol 3-phosphate(2-) + NAD(+)  (intracellular)
   Genes: TBSG_00575 or TBSG_00994
   KEGG R00842

15. sn-Glycerol-3-phosphate:NADP+ 2-oxidoreductase, EC 1.1.1.261, 1.1.1.94
   H(+) + NADPH + glycerone phosphate ⇌ NADP(+) + sn-glycerol 3-phosphate(2-)  (intracellular)
   Genes: TBSG_00575 or TBSG_00994 or MetaCyc_GH4Y_579_MONOMER or MetaCyc_GH4Y_1010_MONOMER or MetaCyc_GH4Y_1769_MONOMER or MetaCyc_GH4Y_3415_MONOMER
   KEGG R00844

16. sn-Glycerol-3-phosphate:(acceptor) 2-oxidoreductase, EC 1.1.5.3, 1.1.99.5
   H(+) + sn-glycerol 3-phosphate(2-) + FAD ⇌ H(+) + FADH2 + glycerone phosphate  (intracellular)
   Genes: TBSG_01741 or TBSG_03373
   KEGG R00848

17. sn-Glycero-3-phosphocholine glycerophosphohydrolase, EC 3.1.4.2, 3.1.4.46
   H2O + L-alpha-glycerophosphocholine ⇌ H(+) + sn-glycerol 3-phosphate(2-) + choline  (intracellular)
   Genes: TBSG_00324 or TBSG_03912
   KEGG R01030

18. CDP-diacylglycerol:sn-glycerol-3-phosphate 3-phosphatidyltransferase, EC 2.7.8.5
   H(+) + CMP + 3-(3-sn-phosphatidyl)-sn-glycerol 1-phosphate ⇌ a CDP-diacylglycerol + sn-glycerol 3-phosphate(2-)  (intracellular)
   Genes: TBSG_01239 or TBSG_01369 or TBSG_02183 or MetaCyc_GH4Y_1256_MONOMER or MetaCyc_GH4Y_2213_MONOMER
   KEGG R01801

19. CDP-diacylglycerol phosphatidylhydrolase, EC 3.6.1.26
   H2O + a CDP-diacylglycerol ⇌ 2 H(+) + a 1,2-diacylglycerol-3-phosphate + CMP  (intracellular)
   Genes: TBSG_01704
   KEGG R01797

20. CDP-diacylglycerol:myo-inositol 3-phosphatidyltransferase, EC 2.7.8.11
   H(+) + CMP + a 1-phosphatidyl-1D-myo-inositol ⇌ myo-inositol + a CDP-diacylglycerol  (intracellular)
   Genes: MetaCyc_GH4Y_1390_MONOMER
   KEGG R01802

21. Phosphatidylglycerophosphate phosphohydrolase, EC 3.1.3.27
   H2O + 3-(3-sn-phosphatidyl)-sn-glycerol 1-phosphate ⇌ sn-glycerol 3-phosphate(2-) + phosphate  (intracellular)
   KEGG R02029

22. R02744, EC 3.1.1.5
   H2O + 2-acylglycerophosphocholine ⇌ H(+) + L-alpha-glycerophosphocholine + fatty acid anion  (intracellular)
   Genes: MetaCyc_GH4Y_189_MONOMER
   KEGG R02744, R02747

Genes: TBSG_00440, MetaCyc_GH4Y_444_MONOMER, TBSG_01811, MetaCyc_GH4Y_1840_MONOMER, TBSG_01502, TBSG_02439, MetaCyc_GH4Y_1526_MONOMER, TBSG_01636, TBSG_01637, TBSG_01638, MetaCyc_GH4Y_1662_MONOMER, MetaCyc_GH4Y_1663_MONOMER, MetaCyc_GH4Y_1664_MONOMER, TBSG_00324, TBSG_03912, TBSG_00575, TBSG_00994, MetaCyc_GH4Y_579_MONOMER, MetaCyc_GH4Y_1010_MONOMER, MetaCyc_GH4Y_1769_MONOMER, MetaCyc_GH4Y_3415_MONOMER, TBSG_01741, TBSG_03373, TBSG_01099, MetaCyc_GH4Y_1116_MONOMER, TBSG_00441, MetaCyc_GH4Y_445_MONOMER, TBSG_01704, TBSG_01239, TBSG_01369, TBSG_02183, MetaCyc_GH4Y_1256_MONOMER, MetaCyc_GH4Y_2213_MONOMER, MetaCyc_GH4Y_189_MONOMER, MetaCyc_GH4Y_1390_MONOMER

Subsystem: Glycerophospholipid metabolism